Mada85 (Talon-Jost/SynCom): 3-chlorotoluene degradation II
Organism: an organism or community that the file does not name
8 reactions and 8 genes.

1. 4-hydroxybenzaldehyde:NAD+ oxidoreductase, EC 1.2.1.28
   H2O + NAD + p-Hydroxybenzaldehyde <=> 2 H+ + NADH + 4-Hydroxybenzoate  (cytosol)
   Genes: gnl_DSMZ_unitig_0_quiver_consensus_1029169_1030584 or gnl_DSMZ_unitig_0_quiver_consensus_1041506_1042924 or gnl_DSMZ_unitig_0_quiver_consensus_2522823_2521333 or gnl_DSMZ_unitig_0_quiver_consensus_2972428_2973930 or gnl_DSMZ_unitig_0_quiver_consensus_3159363_3157924

2. Benzaldehyde:NAD+ oxidoreductase, EC 1.2.1.29
   H2O + NAD + Benzaldehyde <=> 2 H+ + NADH + Benzoate  (cytosol)
   Genes: gnl_DSMZ_unitig_0_quiver_consensus_1029145_1030572 or gnl_DSMZ_unitig_0_quiver_consensus_1041506_1042924 or gnl_DSMZ_unitig_0_quiver_consensus_1611197_1609722 or gnl_DSMZ_unitig_0_quiver_consensus_2522823_2521333 or gnl_DSMZ_unitig_0_quiver_consensus_2972428_2973930 or gnl_DSMZ_unitig_0_quiver_consensus_3159363_3157924

3. Phenylethylalcohol:NAD+ oxidoreductase, EC 1.1.1.1
   NAD + 2-phenylethanol <=> H+ + NADH + alpha-Tolualdehyde  (cytosol)
   Genes: gnl_DSMZ_unitig_0_quiver_consensus_2972140_2971001

4. 4-Hydroxyphenylethanol:NAD+ oxidoreductase, EC 1.1.1.1
   NAD + Tyrosol <=> H+ + NADH + 4-Hydroxyphenylacetaldehyde  (cytosol)
   Genes: gnl_DSMZ_unitig_0_quiver_consensus_2972140_2971001

5. p-Methylbenzaldehyde:NADP+ oxidoreductase, EC 1.2.1.28
   H2O + NADP + p-Tolualdehyde <=> 2 H+ + NADPH + Toluate  (cytosol)
   Genes: gnl_DSMZ_unitig_0_quiver_consensus_1029169_1030584 or gnl_DSMZ_unitig_0_quiver_consensus_1041506_1042924 or gnl_DSMZ_unitig_0_quiver_consensus_2522823_2521333 or gnl_DSMZ_unitig_0_quiver_consensus_2972428_2973930

6. rxn03934, EC 1.2.1.28
   H2O + NADP + o-Tolualdehyde <=> 2 H+ + NADPH + o-Toluate  (cytosol)
   Genes: gnl_DSMZ_unitig_0_quiver_consensus_1029169_1030584 or gnl_DSMZ_unitig_0_quiver_consensus_1041506_1042924 or gnl_DSMZ_unitig_0_quiver_consensus_2522823_2521333 or gnl_DSMZ_unitig_0_quiver_consensus_2972428_2973930

7. rxn03935, EC 1.2.1.28
   H2O + NADP + m-Tolualdehyde <=> 2 H+ + NADPH + m-toluate  (cytosol)
   Genes: gnl_DSMZ_unitig_0_quiver_consensus_1029169_1030584 or gnl_DSMZ_unitig_0_quiver_consensus_1041506_1042924 or gnl_DSMZ_unitig_0_quiver_consensus_2522823_2521333 or gnl_DSMZ_unitig_0_quiver_consensus_2972428_2973930

8. 3-hydroxybenzaldehyde:NAD+ oxidoreductase, EC 1.2.1.28
   H2O + NAD + 3-Hydroxybenzaldehyde <=> 2 H+ + NADH + 3-Hydroxybenzoate  (cytosol)
   Genes: gnl_DSMZ_unitig_0_quiver_consensus_1029169_1030584 or gnl_DSMZ_unitig_0_quiver_consensus_1041506_1042924 or gnl_DSMZ_unitig_0_quiver_consensus_2522823_2521333 or gnl_DSMZ_unitig_0_quiver_consensus_2972428_2973930 or gnl_DSMZ_unitig_0_quiver_consensus_3159363_3157924